A KEGG organism pathway
Organism: Prochlorococcus marinus subsp. marinus CCMP1375 (Prokaryotes > Bacteria > Cyanobacteriota > Prochlorococcus)
Genes are placed on KEGG's reference pathway by orthology. The organism may not use every step.

[Reactions]
Plastoquinol + Oxidized plastocyanin => Plastoquinone + Reduced plastocyanin. Plastoquinol + 2 Oxidized plastocyanin + 2 H+ <=> Plastoquinone + 2 Reduced plastocyanin + 4 H+ (R03817, EC 7.1.1.6). Catalysed by cytochrome b6-f complex iron-sulfur subunit: petC (Pro_0460).
Plastoquinone + H2O => Plastoquinol + Oxygen. 2 H2O + 2 Plastoquinone + 4 hn <=> Oxygen + 2 Plastoquinol (R09503, EC 1.10.3.9). Catalysed by photosystem II P680 reaction center D1 protein: psbA (Pro_0252); photosystem II P680 reaction center D2 protein: psbD (Pro_1254).
Reduced plastocyanin + Oxidized ferredoxin => Oxidized plastocyanin + Reduced ferredoxin. Reduced plastocyanin + Oxidized ferredoxin + hn <=> Oxidized plastocyanin + Reduced ferredoxin (R09542, EC 1.97.1.12). Catalysed by photosystem I P700 chlorophyll a apoprotein A1: psaA (Pro_1672); photosystem I P700 chlorophyll a apoprotein A2: psaB (Pro_1673); photosystem I iron-sulfur center: psaC (Pro_1767).

[Other genes on the map]
psbB (Pro_0354): Photosystem II chlorophyll a-binding protein CP47-like protein [K02704]
psbC (Pro_1255): Photosystem II chlorophyll a-binding protein CP43-like protein [K02705]
psbE (Pro_0328): Cytochrome b559 alpha subunit PsbE [K02707]
psbF (Pro_0329): Cytochrome b559 beta chain PsbF [K02708]
Pro_1494: PsbF-like protein [K02708]
psbH (Pro_0283): Photosystem II 10 kDa phosphoprotein PsbH [K02709]
psbI (Pro_0285): Photosystem II protein PsbI [K02710]
psbJ (Pro_0331): Photosystem II protein J PsbJ [K02711]
psbK (Pro_0304): Photosystem II protein PsbK [K02712]
psbL (Pro_0330): Photosystem II protein L PsbL [K02713]
psbM (Pro_0357): Photosystem II protein M PsbM [K02714]
psbO (Pro_0257): Photosystem II manganese-stabilizing protein PsbO [K02716]
psbP (Pro_1097): Photosystem II protein P PsbP [K02717]
psbT (Pro_0353): Photosystem II reaction center T PsbT [K02718]
psbX (Pro_0076): Photosystem II protein X PsbX [K02722]
psbY (Pro_0586): Photosystem II protein Y PsbY [K02723]
Pro_1804: Membrane protein [K02724]
psb27 (Pro_0507): Photosystem II protein Psb27 [K08902]
psb28 (Pro_0771): Photosystem II reaction centre W protein [K08903]
psaD (Pro_1733): Photosystem I reaction center subunit II PsaD [K02692]
psaE (Pro_0371): Photosystem I reaction centre subunit IV PsaE [K02693]
psaF (Pro_0467): Photosystem I reaction centre subunit III precursor (PSI-F) [K02694]
psaI (Pro_1678): Photosystem I subunit VIII PsaI [K02696]
psaJ (Pro_0466): Photosystem I reaction centre subunit IX PsaJ [K02697]
psaK (Pro_0929): Photosystem I reaction center subunit PsaK [K02698]
psaL (Pro_1679): Photosystem I reaction centre subunit XI PsaL [K02699]
psaM (Pro_0541): Photosystem I reaction centre subunit XII PsaM [K02700]
petA (Pro_0459): Apocytochrome F [K02634]
petB (Pro_0367): Cytochrome b6 [K02635]
petD (Pro_0368): Cytochrome b6-f complex subunit 4 [K02637]
petG (Pro_1142): Cytochrome b6-f complex subunit 5 [K02640]
petM (Pro_1249): Cytochrome B6-F complex subunit VII [K02643]
petN (Pro_0918): Cytochrome B6-F complex subunit VIII [K03689]
petE (Pro_1081): Plastocyanin, PetE [K02638]
petF (Pro_0993): Ferredoxin, PetF [K02639]
fdx (Pro_1434): Ferredoxin [K02639]
petH (Pro_1123): Ferredoxin-NADP oxidoreductase, PetH [K02641; EC 1.18.1.2]
cccA (Pro_0577): Cytochrome C [K08906]
atpC (Pro_1592): ATP synthase epsilon subunit [K02114]
atpD (Pro_1591): ATP synthase beta subunit [K02112; EC 7.1.2.2, 7.2.2.1]
atpG (Pro_1603): ATP synthase gamma chain [K02115]
atpA (Pro_1604): ATP synthase alpha chain [K02111; EC 7.1.2.2, 7.2.2.1]
atpH (Pro_1605): ATP synthase delta chain [K02113]
atpF (Pro_1606): ATP synthase chain b [K02109]
atpF (Pro_1607): ATP synthase chain b' [K02109]
atpE (Pro_1608): ATP synthase subunit c [K02110]
atpB (Pro_1609): ATP synthase chain a [K02108]

This pathway is Photosynthesis - Prochlorococcus marinus subsp. marinus CCMP1375.
KEGG pathway pma00195
Class: Metabolism > Energy metabolism

[Modules complete in this genome]
F-type ATPase, prokaryotes and chloroplasts (M00157)
Photosystem II (M00161)
Photosystem I (M00163)
